Organism: Escherichia coli UMN026
Category: Metabolite Pathway / Metabolic
Propagated by homology from SMP0000926

Summary
The biosynthesis of phosphoribosyl pyrophosphate begins as a product of the pentose phosphate and D-ribose 5-phosphate interaction. When catalyzed with a phosphopentomutase, the product is a ribose 1-phosphate. Ribose 1-phosphate can interact spontaneously with ATP resulting in a release of hydrogen ion, ADP and a ribose 1,5-biphosphate. Ribose 1,5-biphosphate is then phosphorylated through a ribose 1,5-bisphosphokinase resulting in the release of ADP and phosphoribosyl pyrophosphate. Phosphoribosyl pyrophosphate will then participate in the purine nucleotides de novo biosynthesis pathway. Alternatively pentose phosphate and D-ribose 5-phosphate's interaction can be phosphorylated through an ATP driven ribose-phosphate diphosphokinase resulting in a release of a hydrogen ion, an AMP and a phosphoribosyl pyrophosphate which will again participate in the purine nucleotides de novo biosynthesis pathway.

References
PMID 3009477, PMID 2542328, PMID 8905232, PMID 7610040, PMID 9278503, PMID 16738553, PMID 12700258, PMID 2155230, PMID 1840580

Pathway: PRPP Biosynthesis (SMP0448944, PW465944)